BiGGr 562_61465: Glycolysis / Gluconeogenesis
Organism: Escherichia coli (genome 562.61465)
18 reactions and 32 genes.
The model file names no subsystems; reactions are grouped by the subsystem or pathway that their identifiers have in BiGG, VMH, KEGG or MetaCyc, so a group may be only a fragment of its pathway.

1. Glucose-1-phosphatase, EC 3.1.3.10
   D-glucopyranose 1-phosphate(2-) + H2O => D-glucopyranose + phosphate  (cytosol)
   Genes: HJDMNIBI_03005 or HJDMNIBI_04614 or HJDMNIBI_04433

2. hexokinase (D-glucose:ATP), EC 2.7.1.1, 2.7.1.2
   ATP(4-) + D-glucopyranose => ADP(3-) + D-glucopyranose 6-phosphate(2-) + hydron  (cytosol)
   Genes: HJDMNIBI_03089

3. pyruvate kinase, EC 2.7.1.40
   ADP(3-) + hydron + phosphonatoenolpyruvate => ATP(4-) + pyruvate  (cytosol)
   Genes: HJDMNIBI_02533 or HJDMNIBI_02346

4. glucose-1-phosphate adenylyltransferase, EC 2.7.7.27
   ATP(4-) + D-glucopyranose 1-phosphate(2-) + hydron => ADP alpha-D-glucoside(2-) + diphosphate(3-)  (cytosol)
   Genes: HJDMNIBI_04149

5. phosphoenolpyruvate synthase, EC 2.7.9.2
   ATP(4-) + H2O + pyruvate => adenosine 5'-monophosphate(2-) + 2 hydron + phosphonatoenolpyruvate + phosphate  (cytosol)
   Genes: HJDMNIBI_02374

6. glyceraldehyde-3-phosphate dehydrogenase, EC 1.2.1.12, 1.2.1.59
   glyceraldehyde 3-phosphate(2-) + NAD(1-) + phosphate <=> 3-phosphonato-D-glyceroyl phosphate(4-) + hydron + NADH(2-)  (cytosol)
   Genes: HJDMNIBI_02455 or HJDMNIBI_02050

7. phosphoglycerate kinase, EC 2.7.2.3
   3-phosphonato-D-glycerate(3-) + ATP(4-) <=> 3-phosphonato-D-glyceroyl phosphate(4-) + ADP(3-)  (cytosol)
   Genes: HJDMNIBI_03611

8. enolase, EC 4.2.1.11
   2-phosphonato-D-glycerate(3-) <=> H2O + phosphonatoenolpyruvate  (cytosol)
   Genes: HJDMNIBI_03451

9. phosphofructokinase, EC 2.7.1.11
   ATP(4-) + beta-D-fructofuranose 6-phosphate(2-) => ADP(3-) + beta-D-fructofuranose 1,6-bisphosphate(4-) + hydron  (cytosol)
   Genes: HJDMNIBI_00035 or HJDMNIBI_02395

10. fructose-bisphosphatase, EC 3.1.3.11
   beta-D-fructofuranose 1,6-bisphosphate(4-) + H2O => beta-D-fructofuranose 6-phosphate(2-) + phosphate  (cytosol)
   Genes: HJDMNIBI_00363 or HJDMNIBI_00044 or HJDMNIBI_03615 or HJDMNIBI_04433

11. glucose-6-phosphate isomerase, EC 5.3.1.9
   D-glucopyranose 6-phosphate(2-) <=> beta-D-fructofuranose 6-phosphate(2-)  (cytosol)
   Genes: HJDMNIBI_00144

12. fructose 6-phosphate aldolase, EC 4.1.2
   beta-D-fructofuranose 6-phosphate(2-) <=> dihydroxyacetone + glyceraldehyde 3-phosphate(2-)  (cytosol)
   Genes: HJDMNIBI_01358 or HJDMNIBI_00065

13. fructose-bisphosphate aldolase, EC 4.1.2.13
   beta-D-fructofuranose 1,6-bisphosphate(4-) <=> glycerone phosphate(2-) + glyceraldehyde 3-phosphate(2-)  (cytosol)
   Genes: HJDMNIBI_03610 or HJDMNIBI_02804

14. triose-phosphate isomerase, EC 5.3.1.1
   glycerone phosphate(2-) <=> glyceraldehyde 3-phosphate(2-)  (cytosol)
   Genes: HJDMNIBI_00038

15. pyruvate dehydrogenase, EC 1.2.1, 1.2.1.51, 1.2.4.1
   coenzyme A(4-) + NAD(1-) + pyruvate => acetyl-CoA(4-) + CO2 + NADH(2-)  (cytosol)
   Genes: HJDMNIBI_00613 and HJDMNIBI_00614 and HJDMNIBI_00612

16. glucose-6-phosphate phosphatase, EC 3.1.3.58, 3.1.3.9
   D-glucopyranose 6-phosphate(2-) + H2O => D-glucopyranose + phosphate  (cytosol)
   Genes: HJDMNIBI_01355 or HJDMNIBI_04559 or HJDMNIBI_03005

17. Glucose-1-phosphatase, EC 3.1.3.10
   D-glucopyranose 1-phosphate(2-) + H2O => D-glucopyranose + phosphate  (periplasm)
   Genes: HJDMNIBI_01583 or HJDMNIBI_00872

18. phosphoglycerate mutase, EC 5.4.2.1, 5.4.2.11, 5.4.2.12
   2-phosphonato-D-glycerate(3-) <=> 3-phosphonato-D-glycerate(3-)  (cytosol)
   Genes: HJDMNIBI_01218 or HJDMNIBI_04340

Genes: HJDMNIBI_00363, HJDMNIBI_00044, HJDMNIBI_03615, HJDMNIBI_04433, HJDMNIBI_04149, HJDMNIBI_02533, HJDMNIBI_02346, HJDMNIBI_03005, HJDMNIBI_04614, HJDMNIBI_03451, HJDMNIBI_03610, HJDMNIBI_02804, HJDMNIBI_02374, HJDMNIBI_00144, HJDMNIBI_03611, HJDMNIBI_01358, HJDMNIBI_00065, HJDMNIBI_02455, HJDMNIBI_02050, HJDMNIBI_03089, HJDMNIBI_00613, HJDMNIBI_00614, HJDMNIBI_00612, HJDMNIBI_01355, HJDMNIBI_04559, HJDMNIBI_01583, HJDMNIBI_00872, HJDMNIBI_00035, HJDMNIBI_02395, HJDMNIBI_01218, HJDMNIBI_04340, HJDMNIBI_00038